One subsystem of AGORA2 Salmonella enterica subsp enterica serovar Enteritidis str 20037, a genome-scale metabolic model of Salmonella enterica subsp enterica serovar Enteritidis str 20037, version 2.01: 30 reactions and 54 genes.

reaction | equation | compartment | EC | gene rule | PMID
2-dehydro-3-deoxy-D-pentonate aldolase | 2-Dehydro-3-deoxy-L-pentonate <-> glycolaldehyde + Pyruvate | cytosol | - | WP_001198739.1 | -
2-Dehydro-3-deoxy-D-fuconate glycolaldehyde | 2-Dehydro-3-deoxy-D-fuconate <-> (R)-lactaldehyde + Pyruvate | cytosol | - | WP_001198739.1 | -
lacaldehyde reductase (R-propane-1,2-diol forming) | H+ + (R)-lactaldehyde + NADH <-> (R)-propane-1,2-diol + NAD+ | cytosol | 1.1.1.77 | WP_000009264.1 or SE20037_RS44555 or WP_000013564.1 | -
Lacaldehyde reductase (R-propane-1,2-diol forming), NADPH | H+ + (R)-lactaldehyde + NADPH <-> (R)-propane-1,2-diol + NADP+ | cytosol | 1.1.1.21 | SE20037_RS32615 | -
arabinose-5-phosphate isomerase | D-ribulose 5-phosphate(2-) <-> D-Arabinose 5-phosphate | cytosol | 5.3.1.13 | SE20037_RS25435 or SE20037_RS38550 | -
ATP:D-arabinose 5-phosphotransferase | D-Arabinose + ATP <-> ADP + D-Arabinose 5-phosphate + H+ | cytosol | - | SE20037_RS27030 | -
altronate hydrolase | D-Altronate -> 2-Dehydro-3-deoxy-D-gluconate + H2O | cytosol | 4.2.1.7 | SE20037_RS44250 | -
2-dehydro-3-deoxygluconokinase | 2-Dehydro-3-deoxy-D-gluconate + ATP -> 2-Dehydro-3-deoxy-D-gluconate 6-phosphate + ADP + H+ | cytosol | 2.7.1.178, 2.7.1.45 | SE20037_RS30335 | -
2-deoxy-D-gluconate 3-dehydrogenase | 2-Dehydro-3-deoxy-D-gluconate + NAD+ <-> 2,5-Diketo-3-deoxy-D-gluconate + H+ + NADH | cytosol | - | SE20037_RS38545 or WP_000602485.1 | -
L-arabinose isomerase | L-arabinose <-> L-Ribulose | cytosol | 5.3.1.4 | (WP_000151703.1 or SE20037_RS34135) or (SE20037_RS26340 or WP_001170622.1 or SE20037_RS40380 or SE20037_RS47490 or SE20037_RS29830) | -
2-deoxy-D-gluconate 3-dehydrogenase | 2-Deoxy-D-gluconate + NAD+ <-> 3-Dehydro-2-deoxy-D-gluconate + H+ + NADH | cytosol | - | WP_000602485.1 or SE20037_RS38545 | -
D ribose aldose ketose isomerase | D-ribose <-> D-ribulose | cytosol | - | SE20037_RS37550 | -
L-Galactono-1,4-lactone:oxygen 3-oxidoreductase | L-Galactono-1,4-lactone + O2 <-> L-ascorbate + Hydrogen peroxide + H+ | cytosol | - | WP_000853982.1 | -
D-Gluconate:NAD+ 5-oxidoreductase | D-gluconate + NAD+ <-> 5-Dehydro-D-gluconate + H+ + NADH | cytosol | - | WP_000125686.1 or WP_000998685.1 | -
D-Galactono-1,4-lactone hydroxyacylhydrolase | gamma-D-Galactonolactone + H2O <-> D-Galactonate + H+ | cytosol | - | WP_000560527.1 | -
ATP:D-galacturonate 1-phosphotransferase | ATP + D-Galacturonate <-> ADP + D-Galacturonate 1-phosphate | cytosol | - | WP_000132082.1 | -
glucuronate isomerase (D-glucuronate) | D-glucuronate <-> D-Fructuronate | cytosol | 5.3.1.12 | WP_000190182.1 or SE20037_RS39375 | -
Mannonate oxidoreductase | D-Mannonate + NAD+ <-> D-Fructuronate + H+ + NADH | cytosol | 1.1.1.57 | (SE20037_RS38880 or WP_001181268.1 or SE20037_RS39370 or SE20037_RS42850) or (WP_000379526.1 or WP_000437138.1) | -
glucuronate isomerase (D-galacturonate) | D-Galacturonate <-> D-Tagaturonate | cytosol | 5.3.1.12 | WP_000190182.1 or SE20037_RS39375 | -
3-keto-L-gulonate 6-phosphate decarboxylase | 3-keto-L-gulonate-6-phosphate + H+ -> CO2 + L-Xylulose 5-phosphate | cytosol | 4.1.1.85 | SE20037_RS37210 | -
L-ribulose-5-phosphate 3-epimerase | L-Ribulose 5-phosphate <-> L-Xylulose 5-phosphate | cytosol | 5.1.3.22, 5.-.-.- | 696864.3.2544_37.peg or 696864.3.3234_38.peg or 696864.3.3311_38.peg | -
D-mannonate hydrolyase | D-Mannonate -> 2-Dehydro-3-deoxy-D-gluconate + H2O | cytosol | 4.2.1.8 | SE20037_RS39365 or WP_000815479.1 | -
ATP:D-ribulose-5-phosphate 1-phosphotransferase | ATP + D-ribulose 5-phosphate(2-) <-> ADP + H+ + D-Ribulose 1,5-bisphosphate | cytosol | 2.7.1.19 | WP_001274690.1 or SE20037_RS34585 | -
L-ribulose-phosphate 4-epimerase | L-Ribulose 5-phosphate <-> D-xylulose 5-phosphate(2-) | cytosol | 5.1.3.4 | WP_001170769.1 or WP_000888705.1 or SE20037_RS34130 or WP_000893174.1 | -
Rhamnulokinase | ATP + L-xylulose <-> ADP + H+ + L-Xylulose 1-phosphate | cytosol | 2.7.1.5 | SE20037_RS40265 or WP_000143967.1 | -
UDP-glucose 4,6-hydro-lyase (UDP-4-dehydro-6-deoxy-D-glucose-forming) | UDPglucose <-> H2O + UDP-4-dehydro-6-deoxy-D-glucose | cytosol | - | WP_000815479.1 or SE20037_RS39365 | -
UDPglucoseNAD+ oxidoreductase | H2O + 2 NAD+ + UDPglucose <-> 3 H+ + 2 NADH + UDP-D-glucuronate | cytosol | 1.1.1.22 | SE20037_RS26360 or WP_000704825.1 | -
xylose isomerase | aldehydo-D-xylose <-> D-xylulose | cytosol | 5.3.1.5 | (WP_001149563.1 or SE20037_RS42550) or (WP_000790036.1 or SE20037_RS38985) | -
3-Dehydro-L-gulonate:NAD+ 2-oxidoreductase | 3-dehydro-L-gulonate + NADP+ <-> (4R,5S)-4,5,6-trihydroxy-2,3-dioxohexanoate + H+ + NADPH | cytosol | 1.1.1.130 | SE20037_RS31270 or SE20037_RS31270 | -
2,3 dioxo-L-gulonate reductase | (4R,5S)-4,5,6-trihydroxy-2,3-dioxohexanoate + H+ + NADH -> 3-dehydro-L-gulonate + NAD+ | cytosol | 1.1.1.- | SE20037_RS31270 or SE20037_RS31270 | -

Genes: WP_001198739.1, SE20037_RS31270, SE20037_RS25435, SE20037_RS38550, SE20037_RS44250, SE20037_RS27030, WP_000151703.1, SE20037_RS34135, SE20037_RS26340, WP_001170622.1, SE20037_RS40380, SE20037_RS47490, SE20037_RS29830, SE20037_RS30335, SE20037_RS38545, WP_000602485.1, SE20037_RS37550, WP_000853982.1, WP_000125686.1, WP_000998685.1, WP_000560527.1, WP_000132082.1, WP_000190182.1, SE20037_RS39375, SE20037_RS37210, WP_000009264.1, SE20037_RS44555, WP_000013564.1, SE20037_RS32615, SE20037_RS38880, WP_001181268.1, SE20037_RS39370, SE20037_RS42850, WP_000379526.1, WP_000437138.1, SE20037_RS39365, WP_000815479.1, WP_001274690.1, SE20037_RS34585, 696864.3.2544_37.peg, 696864.3.3234_38.peg, 696864.3.3311_38.peg, WP_001170769.1, WP_000888705.1, SE20037_RS34130, WP_000893174.1, SE20037_RS40265, WP_000143967.1, SE20037_RS26360, WP_000704825.1, WP_001149563.1, SE20037_RS42550, WP_000790036.1, SE20037_RS38985

Subsystem: Pentose and glucuronate interconversions